A KEGG organism pathway
Organism: Stenotrophomonas sp. P2112 (Prokaryotes > Bacteria > other Gammaproteobacteria > Stenotrophomonas)
The steps and any description are KEGG's general ones. This genome's genes are matched to them by orthology.
Only part of this genome's gene assignments is listed here.

Genes:
* metH (ACEPA4_12915): methionine synthase [K00548; EC 2.1.1.13]
* glyA (ACEPA4_03080): glycine hydroxymethyltransferase [K00600; EC 2.1.2.1]

The pathway described above: Folate transport and metabolism - Stenotrophomonas sp. P2112
KEGG pathway stez04981
Class: Organismal Systems > Digestive system
